# Cardiolipin Biosynthesis CL(i-12:0/i-18:0/i-19:0/a-25:0)[rac] (PW481213)

Organism: Homo sapiens
Category: Metabolic

## Summary
Cardiolipin (CL) is an important component of the inner mitochondrial membrane where it constitutes about 20% of the total lipid composition. It is essential for the optimal function of numerous enzymes that are involved in mitochondrial energy metabolism (Wikipedia). Cardiolipin biosynthesis occurs mainly in the mitochondria, but there also exists an alternative synthesis route for CDP-diacylglycerol that takes place in the endoplasmic reticulum. This second route may supplement this pathway. All membrane-localized enzymes are coloured dark green in the image. First, dihydroxyacetone phosphate (or glycerone phosphate) from glycolysis is used by the cytosolic enzyme glycerol-3-phosphate dehydrogenase [NAD(+)] to synthesize sn-glycerol 3-phosphate. Second, the mitochondrial outer membrane enzyme glycerol-3-phosphate acyltransferase esterifies an acyl-group to the sn-1 position of sn-glycerol 3-phosphate to form 1-acyl-sn-glycerol 3-phosphate (lysophosphatidic acid or LPA). Third, the enzyme 1-acyl-sn-glycerol-3-phosphate acyltransferase converts LPA into phosphatidic acid (PA or 1,2-diacyl-sn-glycerol 3-phosphate) by esterifying an acyl-group to the sn-2 position of the glycerol backbone. PA is then transferred to the inner mitochondrial membrane to continue cardiolipin synthesis. Fourth, magnesium-dependent phosphatidate cytidylyltransferase catalyzes the conversion of PA into CDP-diacylglycerol. Fifth, CDP-diacylglycerol--glycerol-3-phosphate 3-phosphatidyltransferase synthesizes phosphatidylglycerophosphate (PGP). Sixth, phosphatidylglycerophosphatase and protein-tyrosine phosphatase dephosphorylates PGP to form phosphatidylglycerol (PG). Last, cardiolipin synthase catalyzes the synthesis of cardiolipin by transferring a phosphatidyl group from a second CDP-diacylglycerol to PG. It requires a divalent metal cation cofactor.

## Reactions among these elements
1. Dihydroxyacetone phosphate + NADH => Glycerol 3-phosphate + NAD; catalyst: Glycerol-3-phosphate dehydrogenase [NAD(+)], cytoplasmic (GPD1)
2. Isododecanoyl-CoA + Glycerol 3-phosphate => Coenzyme A + LysoPA(i-12:0/0:0); catalyst: Glycerol-3-phosphate acyltransferase (GPAM)
3. LysoPA(i-12:0/0:0) + Isooctadecanoyl-CoA => PA(i-12:0/i-18:0) + Coenzyme A; catalyst: 1-Acyl-sn-glycerol-3-phosphate acyltransferase epsilon (AGPAT5)
4. Cytidine triphosphate + PA(i-12:0/i-18:0) => Pyrophosphate + CDP-DG(i-12:0/i-18:0); catalyst: Phosphatidate cytidylyltransferase 2 (CDS2)
5. CDP-DG(i-12:0/i-18:0) + Glycerol 3-phosphate => PGP(i-12:0/i-18:0) + Cytidine monophosphate; catalyst: CDP-diacylglycerol--glycerol-3-phosphate 3-phosphatidyltransferase, mitochondrial (PGS1)

## Proteins
Glycerol-3-phosphate dehydrogenase [NAD(+)], cytoplasmic (GPD1, P21695); 1-Acyl-sn-glycerol-3-phosphate acyltransferase epsilon (AGPAT5, Q9NUQ2); Phosphatidate cytidylyltransferase 2 (CDS2, O95674); CDP-diacylglycerol--glycerol-3-phosphate 3-phosphatidyltransferase, mitochondrial (PGS1, Q32NB8); Phosphatidylglycerophosphatase and protein-tyrosine phosphatase 1 (PTPMT1, Q8WUK0); Cardiolipin synthase (CRLS1, Q9UJA2); Glycerol-3-phosphate acyltransferase

## Genes in the diagram
GPAM

## Metabolites
CDP-DG(i-12:0/i-18:0); CDP-DG(i-19:0/a-25:0); Coenzyme A; Cytidine monophosphate; Cytidine triphosphate; Dihydroxyacetone phosphate; Glycerol 3-phosphate; Hydrogen Ion; Isododecanoyl-CoA; Isooctadecanoyl-CoA; LysoPA(i-12:0/0:0); NAD; NADH; PA(i-12:0/i-18:0); PG(16:0/16:0); PGP(i-12:0/i-18:0); Phosphate; Pyrophosphate; Water

## References
PMID 16678169, PMID 21173190, PMID 22409430, PMID 16460752